One subsystem of Lactobacillus reuteri strain 103o (Tjmoutinho/Lactobacillus), a genome-scale metabolic model of Limosilactobacillus reuteri: 14 reactions and 18 genes.
The model file names no subsystems; reactions are grouped by the subsystem or pathway that their identifiers have in BiGG, VMH, KEGG or MetaCyc, so a group may be only a fragment of its pathway.

- ATP + D-Ribose ⇌ ADP + H+ + ribose-5-phosphate in the cytosol. ATP:D-ribose 5-phosphotransferase (EC 2.7.1.15), encoded by 1598_._346_._peg_._1548 or 1598_._346_._peg_._503.
- ATP + ribose-5-phosphate ⇌ AMP + H+ + PRPP in the cytosol. ATP:D-ribose-5-phosphate diphosphotransferase (EC 2.7.6.1), encoded by 1598_._346_._peg_._2053 or 1598_._346_._peg_._2189.
- Ribose 1-phosphate ⇌ ribose-5-phosphate in the cytosol. D-Ribose 1,5-phosphomutase (EC 5.4.2.2, 5.4.2.7), encoded by (1598_._346_._peg_._115 or 1598_._346_._peg_._1386 or 1598_._346_._peg_._894) or 1598_._346_._peg_._1773.
- ATP + 2-keto-3-deoxygluconate ⇌ ADP + H+ + 2-Keto-3-deoxy-6-phosphogluconate in the cytosol. ATP:2-dehydro-3-deoxy-D-gluconate 6-phosphotransferase (EC 2.7.1.178, 2.7.1.45), encoded by 1598_._346_._peg_._1215 or 1598_._346_._peg_._1454.
- deoxyribose-1-phosphate ⇌ deoxyribose-5-phosphate in the cytosol. 2-Deoxy-D-ribose 1-phosphate 1,5-phosphomutase (EC 5.4.2.7), encoded by 1598_._346_._peg_._115 or 1598_._346_._peg_._1386 or 1598_._346_._peg_._894.
- deoxyribose-5-phosphate ⇌ Acetaldehyde + Glyceraldehyde3-phosphate in the cytosol. 2-deoxy-D-ribose-5-phosphate acetaldehyde-lyase (D-glyceraldehyde-3-phosphate-forming) (EC 4.1.2.4), encoded by 1598_._346_._peg_._1387.
- ADP + H+ + deoxyribose-5-phosphate ⇌ ATP + Thyminose in the cytosol. Deoxyribokinase (EC 2.7.1.15), encoded by 1598_._346_._peg_._1548 or 1598_._346_._peg_._503.
- ATP + GLCN ⇌ ADP + H+ + 6-Phospho-D-gluconate in the cytosol. ATP:D-Gluconate 6-phosphotransferase (EC 2.7.1.12), encoded by (1598_._346_._peg_._1256 or 1598_._346_._peg_._1259) or (1598_._346_._peg_._1256 or 1598_._346_._peg_._1259).
- NADP + 6-Phospho-D-gluconate → NADPH + CO2 + D-Ribulose5-phosphate in the cytosol. 6-Phospho-D-gluconate:NADP+ 2-oxidoreductase (decarboxylating) (EC 1.1.1.351, 1.1.1.44), encoded by 1598_._346_._peg_._669.
- D-Ribulose5-phosphate ⇌ D-Xylulose5-phosphate in the cytosol. D-Ribulose-5-phosphate 3-epimerase (EC 5.1.3.1), encoded by 1598_._346_._peg_._1835.
- Phosphate + D-Xylulose5-phosphate → H2O + Glyceraldehyde3-phosphate + Acetylphosphate in the cytosol. D-Xylulose 5-phosphate D-glyceraldehyde-3-phosphate-lyase (adding phosphate; acetyl-phosphate-forming) (EC 4.1.2.22, 4.1.2.9), encoded by 1598_._346_._peg_._2187.
- D-Ribulose5-phosphate → ribose-5-phosphate in the cytosol. D-ribose-5-phosphate aldose-ketose-isomerase (EC 5.3.1.6), no gene assigned.
- NADP + beta-D-Glucose 6-phosphate ⇌ NADPH + H+ + 6-phospho-D-glucono-1-5-lactone in the cytosol. beta-D-Glucose-6-phosphate:NADP+ 1-oxoreductase (EC 1.1.1.49), encoded by 1598_._346_._peg_._668.
- H2O + 6-phospho-D-glucono-1-5-lactone → H+ + 6-Phospho-D-gluconate in the cytosol. 6-Phospho-D-glucono-1,5-lactone lactonohydrolase (EC 3.1.1.31), encoded by 1598_._346_._peg_._2221.

Genes: 1598_._346_._peg_._1548, 1598_._346_._peg_._503, 1598_._346_._peg_._1215, 1598_._346_._peg_._1454, 1598_._346_._peg_._1835, 1598_._346_._peg_._2221, 1598_._346_._peg_._115, 1598_._346_._peg_._1386, 1598_._346_._peg_._894, 1598_._346_._peg_._1387, 1598_._346_._peg_._2053, 1598_._346_._peg_._2189, 1598_._346_._peg_._669, 1598_._346_._peg_._2187, 1598_._346_._peg_._1256, 1598_._346_._peg_._1259, 1598_._346_._peg_._668, 1598_._346_._peg_._1773

Subsystem: Pentose phosphate pathway